One subsystem of Lactobacillus rhamnosus strain 943_LRHA (Tjmoutinho/Lactobacillus), a genome-scale metabolic model of Lacticaseibacillus rhamnosus: 9 reactions and 11 genes.
The model file names no subsystems; reactions are grouped by the subsystem or pathway that their identifiers have in BiGG, VMH, KEGG or MetaCyc, so a group may be only a fragment of its pathway.

reaction | equation | compartment | EC | gene rule | PMID
ATP:(R)-mevalonate 5-phosphotransferase | ATP + Mevalonic acid ⇌ ADP + H+ + 5-phosphomevalonate | cytosol | 2.7.1.36 | 47715__SBML_DOTvSBML_DOT__peg_._2441 | -
ATP:(R)-5-phosphomevalonate phosphotransferase | ATP + H+ + 5-phosphomevalonate ⇌ ADP + 5-diphosphomevalonate | cytosol | 2.7.4.2 | 47715__SBML_DOTvSBML_DOT__peg_._1264 | -
ATP:(R)-5-diphosphomevalonate carboxy-lyase (adding ATP; isopentenyl-diphosphate-forming) | ATP + 5-diphosphomevalonate → ADP + Phosphate + CO2 + Isopentenyldiphosphate | cytosol | 4.1.1.33 | 47715__SBML_DOTvSBML_DOT__peg_._2442 | -
trans,trans-Farnesyl-diphosphate:isopentenyl-diphosphate farnesyltranstransferase | Isopentenyldiphosphate + Farnesyldiphosphate → PPi + H+ + Geranylgeranyl diphosphate | cytosol | 2.5.1.29 | (47715__SBML_DOTvSBML_DOT__peg_._89 or 47715__SBML_DOTvSBML_DOT__peg_._973) or 47715__SBML_DOTvSBML_DOT__peg_._90 | -
Isopentenyl-diphosphate delta3-delta2-isomerase | Isopentenyldiphosphate ⇌ DMAPP | cytosol | 5.3.3.2 | 47715__SBML_DOTvSBML_DOT__peg_._2443 or 47715__SBML_DOTvSBML_DOT__peg_._631 | -
Dimethylallyl-diphosphate:isopentenyl-diphosphate | Isopentenyldiphosphate + DMAPP → PPi + H+ + Geranyldiphosphate | cytosol | 2.5.1.1 | 47715__SBML_DOTvSBML_DOT__peg_._1792 | -
Geranyl-diphosphate:isopentenyl-diphosphate geranyltrans-transferase | Isopentenyldiphosphate + Geranyldiphosphate → PPi + H+ + Farnesyldiphosphate | cytosol | 2.5.1.10 | 47715__SBML_DOTvSBML_DOT__peg_._1792 or 47715__SBML_DOTvSBML_DOT__peg_._1792 | -
Undecaprenyl diphosphate synthase | 8 Isopentenyldiphosphate + Farnesyldiphosphate ⇌ 8 PPi + 8 H+ + Bactoprenyl diphosphate | cytosol | 2.5.1.31 | 47715__SBML_DOTvSBML_DOT__peg_._1849 | -
(R)-Mevalonate:NAD+ oxidoreductase (CoA-acetylating) | 2 NAD + CoA + Mevalonic acid ⇌ 2 NADH + 2 H+ + HMG-CoA | cytosol | 1.1.1.88 | 47715__SBML_DOTvSBML_DOT__peg_._2605 | -

Subsystem: Terpenoid backbone biosynthesis